A KEGG organism pathway
Organism: Actinoplanes sp. N902-109 (Prokaryotes > Bacteria > Actinomycetota > Actinoplanes)
Projected from a reference pathway through KEGG orthologs, so not all of it need apply to this organism.

Reactions:
Sedoheptulose 7-phosphate <=> D-glycero-beta-D-manno-Heptose 7-phosphate (R05645, EC 5.3.1.28). Catalysed by D-sedoheptulose 7-phosphate isomerase: L083_4594.
D-glycero-beta-D-manno-Heptose 7-phosphate => D-glycero-beta-D-manno-Heptose 1,7-bisphosphate. ATP + D-glycero-beta-D-manno-Heptose 7-phosphate <=> ADP + D-glycero-beta-D-manno-Heptose 1,7-bisphosphate (R05646, EC 2.7.1.167). Catalysed by D-beta-D-heptose 7-phosphate kinase / D-beta-D-heptose 1-phosphate adenosyltransferase: rfaE (L083_4593).
D-glycero-beta-D-manno-Heptose 1-phosphate => ADP-D-glycero-beta-D-manno-heptose. ATP + D-glycero-beta-D-manno-Heptose 1-phosphate <=> Diphosphate + ADP-D-glycero-beta-D-manno-heptose (R05644, EC 2.7.7.70). Catalysed by D-beta-D-heptose 7-phosphate kinase / D-beta-D-heptose 1-phosphate adenosyltransferase: rfaE.
Sedoheptulose 7-phosphate <=> D-glycero-alpha-D-manno-Heptose 7-phosphate (R09769, EC 5.3.1.28). Catalysed by D-sedoheptulose 7-phosphate isomerase: L083_4594.

This pathway is Lipopolysaccharide biosynthesis - Actinoplanes sp. N902-109.
KEGG pathway actn00540
Class: Metabolism > Glycan biosynthesis and metabolism
